Pathway: Secondary bile acid biosynthesis - Bradyrhizobium genosp. L
KEGG pathway bgk00121
Organism: Bradyrhizobium genosp. L (Prokaryotes > Bacteria > Alphaproteobacteria > Bradyrhizobium)
Genes are placed on KEGG's reference pathway by orthology. The organism may not use every step.
Class: Metabolism > Lipid metabolism

Genes:
- IC762_05100: AMP-binding protein [K15868; EC 6.2.1.7]
